AGORA2 Escherichia coli P0304777 11: Citric acid cycle
Organism: Escherichia coli P0304777 11
25 reactions and 34 genes.

- Citrate <-> cis-Aconitate + Water in the cytosol. aconitase (half-reaction A, Citrate hydro-lyase) (EC 4.2.1.3), encoded by ECP030477711_RS02520 or (ECP030477711_RS08800 and ECP030477711_RS08800).
- cis-Aconitate + Water <-> Isocitrate in the cytosol. aconitase (half-reaction B, Isocitrate hydro-lyase) (EC 4.2.1.3), encoded by ECP030477711_RS02520 or (ECP030477711_RS08800 and ECP030477711_RS08800).
- Isocitrate + Nicotinamide adenine dinucleotide -> 2-Oxoglutarate + Carbon dioxide + Nicotinamide adenine dinucleotide - reduced in the cytosol. isocitrate dehydrogenase NAD irreversible, no gene assigned.
- 2-Oxoglutarate + proton + Thiamine diphosphate -> 3-Carboxy-1-hydroxypropyl-ThPP + Carbon dioxide in the cytosol. 2-oxoglutarate dehydrogenase (EC 1.2.4.2), encoded by 1116172.3.1093_11.peg or 1116172.3.1094_12.peg or 1116172.3.510_13.peg.
- 3-Carboxy-1-hydroxypropyl-ThPP + lipoamide <-> S-Succinyldihydrolipoamide + Thiamine diphosphate in the cytosol. 3-Carboxy-1-hydroxypropyl-ThPP:lipoamide (EC 1.2.4.2), encoded by 1116172.3.1093_11.peg or 1116172.3.1094_12.peg or 1116172.3.510_13.peg.
- Isocitrate + Nicotinamide adenine dinucleotide phosphate -> 2-Oxoglutarate + Carbon dioxide + Nicotinamide adenine dinucleotide phosphate - reduced in the cytosol. Isocitrate Dehydrogenase (NADP) (EC 1.1.1.42), encoded by 1116172.3.1605_7.peg.
- Isocitrate -> glyoxylate + Succinate in the cytosol. Isocitrate lyase (EC 4.1.3.1), encoded by 1116172.3.4692_41.peg.
- Flavin adenine dinucleotide oxidized + Succinate -> Flavin adenine dinucleotide reduced + Fumarate in the cytosol. succinate dehydrogenase, no gene assigned.
- Fumarate + Menaquinol 8 -> Menaquinone 8 + Succinate in the cytosol. fumarate reductase (EC 1.3.99.1), encoded by 1116172.3.4853_26.peg or 1116172.3.4854_24.peg.
- L-malate + Menaquinone 8 -> Menaquinol 8 + Oxaloacetate in the cytosol. Malate dehydrogenase (menaquinone 8 as acceptor) (EC 1.1.5.4), encoded by 1116172.3.2699_40.peg.
- L-malate + Nicotinamide adenine dinucleotide <-> proton + Nicotinamide adenine dinucleotide - reduced + Oxaloacetate in the cytosol. Malate Dehydrogenase (EC 1.1.1.299, 1.1.1.37), encoded by 1116172.3.1224_38.peg or 1116172.3.3881_38.peg.
- Citrate + Coenzyme A + proton <-> Acetyl-CoA + Water + Oxaloacetate in the cytosol. Oxaloacetate synthase, reversible (EC 2.3.3.1, 2.3.3.3, 4.1.3.7), encoded by 1116172.3.1086.peg.
- ATP + Oxaloacetate -> ADP + Carbon dioxide + Phosphoenolpyruvate in the cytosol. phosphoenolpyruvate carboxykinase (EC 4.1.1.49), no gene assigned.
- Menaquinone 8 + Succinate -> Fumarate + Menaquinol 8 in the cytosol. succinate dehydrogenase (irreversible) (menaquinone8), encoded by 1116172.3.1088_29.peg or 1116172.3.1089_33.peg or 1116172.3.4903_27.peg.
- 2-Demethylmenaquinol 8 + Fumarate -> 2-Demethylmenaquinone 8 + Succinate in the cytosol. fumarate reductase (EC 1.3.99.1), encoded by 1116172.3.4853_26.peg or 1116172.3.4854_24.peg.
- Ubiquinone-8 + Succinate -> Fumarate + Ubiquinol-8 in the cytosol. succinate dehydrogenase (irreversible) (EC 1.3.5.2), encoded by 1116172.3.1088_29.peg or 1116172.3.1089_33.peg or 1116172.3.4903_27.peg.
- Fumarate + Ubiquinol-8 -> Ubiquinone-8 + Succinate in the cytosol. fumarate reductase (EC 1.3.99.1), no gene assigned.
- ATP + Coenzyme A + Succinate <-> ADP + hydrogenphosphate + Succinyl-CoA in the cytosol. succinyl-CoA synthetase (ADP-forming) (EC 6.2.1.5), encoded by 1116172.3.1095_21.peg or 1116172.3.1096_20.peg.
- dihydrolipoamide + Succinyl-CoA -> S-Succinyldihydrolipoamide + Coenzyme A in the cytosol. succinyl-CoA:enzyme N6-(dihydrolipoyl)lysine S-succinyltransferase, irreversible, encoded by 1116172.3.1093_11.peg or 1116172.3.1094_12.peg or 1116172.3.510_13.peg.
- Fumarate + Water <-> L-malate in the cytosol. Fumarase (EC 4.2.1.2), encoded by 1116172.3.2063_36.peg or 1116172.3.2064_34.peg or 1116172.3.4819_34.peg or 1116172.3.4837_36.peg.
- Flavin adenine dinucleotide oxidized + L-malate -> Flavin adenine dinucleotide reduced + Oxaloacetate in the cytosol. (S)-Malate:FAD oxidoreductase, irreversible, encoded by ECP030477711_RS13625.
- L-malate + Ubiquinone-8 -> Oxaloacetate + Ubiquinol-8 in the cytosol. Malate dehydrogenase (ubiquinone 8 as acceptor) (EC 1.1.5.4), encoded by 1116172.3.2699_40.peg.
- L-malate + Nicotinamide adenine dinucleotide -> Carbon dioxide + Nicotinamide adenine dinucleotide - reduced + Pyruvate in the cytosol. malic enzyme (NAD) (EC 1.1.1.38), encoded by ECP030477711_RS09700.
- Citrate -> Acetate + Oxaloacetate in the cytosol. Citrate Lyase (EC 4.1.3.6), encoded by ECP030477711_RS04855 or ECP030477711_RS04850 or ECP030477711_RS04860.
- Flavin adenine dinucleotide reduced + Ubiquinone-8 <-> Flavin adenine dinucleotide oxidized + Ubiquinol-8 in the cytosol. succinate dehyrdogenase (EC 1.3.99.1), encoded by ((ECP030477711_RS05380 or ECP030477711_RS24705 or ECP030477711_RS24445) and (ECP030477711_RS05385 or ECP030477711_RS24440)) or ECP030477711_RS05370 or ECP030477711_RS05375.

Genes: 1116172.3.1093_11.peg, 1116172.3.1094_12.peg, 1116172.3.510_13.peg, ECP030477711_RS02520, ECP030477711_RS08800, ECP030477711_RS04855, ECP030477711_RS04850, ECP030477711_RS04860, 1116172.3.4853_26.peg, 1116172.3.4854_24.peg, 1116172.3.2063_36.peg, 1116172.3.2064_34.peg, 1116172.3.4819_34.peg, 1116172.3.4837_36.peg, 1116172.3.1605_7.peg, 1116172.3.4692_41.peg, ECP030477711_RS13625, 1116172.3.1224_38.peg, 1116172.3.3881_38.peg, 1116172.3.2699_40.peg, ECP030477711_RS09700, 1116172.3.1086.peg, ECP030477711_RS05380, ECP030477711_RS24705, ECP030477711_RS24445, ECP030477711_RS05385, ECP030477711_RS24440, ECP030477711_RS05370, ECP030477711_RS05375, 1116172.3.1088_29.peg, 1116172.3.1089_33.peg, 1116172.3.4903_27.peg, 1116172.3.1095_21.peg, 1116172.3.1096_20.peg